Nitrosomonas_europaea_ATCC_19718_SEED_model (chaplenf/microBiome-v3.4): Reactions with no subsystem (part 1 of 2)
Organism: Nitrosomonas europaea ATCC 19718
296 reactions and 178 genes.

- Citrate ⇌ Acetate + Oxaloacetate in the cytosol. Citrate oxaloacetate-lyase ((pro-3S)-CH2COO- -->acetate) (EC 4.1.3.6), encoded by peg.1736.
- ATP + D-Fructose ⇌ ADP + D-fructose-6-phosphate in the cytosol. ATP:D-fructose 6-phosphotransferase (EC 2.7.1.1, 2.7.1.4), encoded by peg.1166.
- D-mannose-6-phosphate ⇌ D-fructose-6-phosphate in the cytosol. D-Mannose-6-phosphate ketol-isomerase (EC 5.3.1.8), encoded by peg.2151.
- D-glucose-6-phosphate ⇌ D-fructose-6-phosphate in the cytosol. D-Glucose-6-phosphate ketol-isomerase (EC 5.3.1.9), encoded by peg.2164.
- H2O + Cystathionine → NH3 + Pyruvate + Homocysteine in the cytosol. Cystathionine L-homocysteine-lyase (deaminating) (EC 4.4.1.8), encoded by peg.2294.
- Pyruvate + Glyceraldehyde3-phosphate ⇌ 4-Methyl-5--2-hydroxyethyl-thiazole in the cytosol. Undetermined, no gene assigned.
- TPP + ALCTT ⇌ Pyruvate + 2-Hydroxyethyl-ThPP in the cytosol. 2-Acetolactate pyruvate-lyase (carboxylating) (EC 2.2.1.6), encoded by peg.1272 and peg.1273.
- 2-Oxobutyrate + 2-Hydroxyethyl-ThPP ⇌ TPP + 2-Aceto-2-hydroxybutanoate in the cytosol. (S)-2-Aceto-2-hydroxybutanoate pyruvate-lyase (carboxylating) (EC 2.2.1.6), encoded by peg.1272 and peg.1273.
- Protein biosynthesis + RNA transcription + DNA replication + 0.000177 10-Formyltetrahydrofolate + 0.000177 2-Demethylmenaquinol 8 + 0.000177 5-Methyltetrahydrofolate + 0.000221 Acetyl-CoA + 0.531953 L-Alanine + 0.000177 S-Adenosyl-L-methionine + 0.306309 L-Arginine + 0.249625 L-Asparagine + 0.249625 L-Aspartate + 1059.94 ATP + 0.00397 Ca2+ + 0.000177 Chorismate + 0.00397 Cl- + 0.00564533 cardiolipin tetrahexadec-9-enoyl + 0.002761 cardiolipin tetrahexadecanoyl + 0.000132 CoA + 0.006444 core oligosaccharide lipid A + 0.102603 CTP + 0.002647 Cu2+ + 0.094836 L-Cysteine + 0.01961 dATP + 0.020248 dCTP + 0.020248 dGTP + 0.01961 TTP + 0.000177 FAD + 0.005955 Fe2+ + 0.005955 fe3 + 0.272517 L-Glutamate + 0.272517 L-Glutamine + 0.634419 Glycine + 0.07401 Glycogen + 0.000177 GSH + 0.165305 GTP + 54.613 H2O + 0.000177 hemeO + 0.098106 L-Histidine + 0.300859 L-Isoleucine + 0.148874 K+ + 0.466549 L-Leucine + 0.355362 L-Lysine + 2.5e-05 Malonyl-CoA + 0.15915 L-Methionine + 0.006617 Mg_Mg + 0.000177 cpd000347 + 0.000177 Menaquinol 8 + 0.001412 NADH_C21H27N7O14P2 + 3.5e-05 NADH + 8.8e-05 NADP + 0.000265 NADPH + 0.009925 NH3 + 0.084681 phosphatidylethanolamine dihexadec-9enoyl + 0.041416 phosphatidylethanolamine dihexadecanoyl + 0.010292 Peptidoglycan polymer (n subunits) + 0.020323 Phosphatidylglycerophosphate dihexadec-9-enoyl + 0.00994 Phosphatidylglycerophosphate dihexadecanoyl + 0.191852 L-Phenylalanine + 0.000177 Heme + 0.003308 Phosphate + 0.228914 L-Proline + 0.027803 Putrescine + 0.000177 Pyridoxal phosphate + 0.000177 Ubiquinone-8 + 0.000177 Riboflavin + 0.223464 L-Serine + 0.000177 Siroheme + 0.003308 Sulfate + 0.005758 Spermidine + 7.8e-05 Succinyl-CoA + 0.000177 Tetrahydrofolate + 0.000177 TPP + 0.262706 L-Threonine + 0.058864 L-Tryptophan + 0.142799 L-Tyrosine + 5.5e-05 Bactoprenyl diphosphate + 0.110746 UTP + 0.438207 L-Valine → 1059.81 ADP + 1059.81 H+ + 1059.81 Phosphate + 0.5927 PPi + Biomass + 0.010292 Peptidoglycan polymer (n-1 subunits) + 0.07401 glycogen(n-1) in the cytosol. Biomass, no gene assigned.
- ADPglucose + glycogen(n-1) ⇌ ADP + Glycogen in the cytosol. glycogen synthase (ADPGlc) (EC 2.4.1.21), encoded by peg.2165.
- Phosphate + H+ + Glycogen ⇌ Glucose-1-phosphate + glycogen(n-1) in the cytosol. glycogen phosphorylase (EC 2.4.1.1), encoded by peg.74.
- Undecaprenyl-diphospho-N-acetylmuramoyl--N-acetylglucosamine-L-ala-D-glu-meso-2-6-diaminopimeloyl-D-ala-D-ala + Peptidoglycan polymer (n-1 subunits) ⇌ Bactoprenyl diphosphate + Peptidoglycan polymer (n subunits) in the cytosol. Peptidoglycan subunit synthesis, encoded by peg.2213.
- H+ + 2-Oxoglutarate + Isochorismate → Pyruvate + CO2 + SHCHC in the cytosol. isochorismate:2-oxoglutarate:cyclodienyltransferase(decarboxylating, (EC 2.5.1.64, 4.1.1.71, 4.1.3.-), no gene assigned.
- → RNA transcription in the cytosol. RNA transcription, encoded by peg.222 and peg.1954 and peg.1955 and peg.935 and peg.1606 and peg.2220 and peg.733 and peg.1552 and peg.375 and peg.412 and peg.2198.
- → DNA replication in the cytosol. DNA replication, encoded by peg.1894 and peg.1445 and peg.1093 and peg.1659 and peg.1660 and peg.1413 and peg.419 and peg.1682 and peg.318 and peg.221 and peg.2183 and peg.2343 and peg.98.
- → Protein biosynthesis in the cytosol. Protein biosynthesis, encoded by peg.2251 and peg.1980 and peg.1981 and peg.1982 and peg.1963 and peg.1964 and peg.43 and peg.1405 and peg.1406 and peg.1008 and peg.1658 and peg.1649 and peg.1095 and peg.219 and peg.1371 and peg.188 and peg.189 and peg.191 and peg.994 and peg.2153 and peg.1887 and peg.376 and peg.1577 and peg.173 and peg.1265 and peg.1105 and peg.608 and peg.1141 and peg.1142 and peg.925 and peg.926 and peg.927 and peg.928 and peg.930 and peg.2046 and peg.1956 and peg.1957 and peg.1958 and peg.1851 and peg.145 and peg.1558 and peg.430 and peg.1423 and peg.1424 and peg.166 and peg.2236 and peg.1607 and peg.350 and peg.1604 and peg.386 and peg.387 and peg.388 and peg.389 and peg.390 and peg.391 and peg.392 and peg.393 and peg.394 and peg.395 and peg.396 and peg.397 and peg.398 and peg.399 and peg.400 and peg.401 and peg.402 and peg.403 and peg.404 and peg.405 and peg.406 and peg.1240 and peg.1241.
- FAD + 2-Methylbutyryl-CoA ⇌ FADH2 + Tiglyl-CoA in the cytosol. (S)-2-methylbutanoyl-CoA:acceptor 2,3-oxidoreductase (EC 1.3.99.3), no gene assigned.
- 2-C-methyl-D-erythritol2-4-cyclodiphosphate + Protein dithiol → H2O + 1-Hydroxy-2-methyl-2-butenyl 4-diphosphate + Protein disulfide in the cytosol. (E)-4-hydroxy-3-methylbut-2-en-1-yl-diphosphate:protein-disulfide (EC 1.17.4.3), no gene assigned.
- NADP + Protein dithiol ⇌ NADPH + H+ + Protein disulfide in the cytosol. NADPH:protein-disulfide oxidoreductase (EC 1.8.1.8), encoded by peg.2283.
- ATP + heptosyl-heptosyl-kdo2-lipidA ⇌ ADP + phospho-heptosyl-heptosyl-kdo2-lipidA in the cytosol. LPS heptose kinase I (LPS core synthesis) (EC 2.7.-.-), no gene assigned.
- ADP-L-glycero-D-manno-heptose + phospho-heptosyl-heptosyl-kdo2-lipidA ⇌ ADP + heptosyl-phospho-heptosyl-heptosyl-kdo2-lipidA in the cytosol. heptosyltransferase III (LPS core synthesis) (EC 2.4.1.-), no gene assigned.
- ATP + heptosyl-phospho-heptosyl-heptosyl-kdo2-lipidA ⇌ ADP + phospho-heptosyl-phospho-heptosyl-heptosyl-kdo2-lipidA in the cytosol. LPS heptose kinase II (LPS core synthesis), no gene assigned.
- CMP-KDO + phospho-heptosyl-phospho-heptosyl-heptosyl-kdo2-lipidA ⇌ CMP + kdo-phospho-heptosyl-phospho-heptosyl-heptosyl-kdo2-lipidA in the cytosol. 3-deoxy-D-manno-octulosonic acid transferase III (LPS core biosynthesis), no gene assigned.
- dTDP-rhamnose + kdo-phospho-heptosyl-phospho-heptosyl-heptosyl-kdo2-lipidA ⇌ dTDP + inner core oligosaccharide lipid A in the cytosol. rhamnosyltransferase I (LPS core biosynthesis), no gene assigned.
- NADH_C21H27N7O14P2 + TTP ⇌ NADP + dTDP in the cytosol. NAD kinase (dTTP) (EC 2.7.1.23), encoded by peg.1418.
- UDP-glucose + inner core oligosaccharide lipid A ⇌ UDP + glucosyl-inner core oligosaccharide lipid A in the cytosol. glucosyltransferase I (LPS core synthesis) (EC 2.4.1.-), no gene assigned.
- UDP-glucose + glucosyl-inner core oligosaccharide lipid A ⇌ UDP + galactosyl-glucosyl-inner core oligosaccharide lipid A in the cytosol. galactosyltransferase I (LPS core synthesis) (EC 2.4.1.-), no gene assigned.
- UDP-glucose + galactosyl-glucosyl-inner core oligosaccharide lipid A ⇌ UDP + glucosyl-galactosyl-glucosyl-inner core oligosaccharide lipid A in the cytosol. glucosyltransferase II (LPS core synthesis) (EC 2.4.1.-), no gene assigned.
- UDP-glucose + glucosyl-galactosyl-glucosyl-inner core oligosaccharide lipid A ⇌ UDP + glucosyl-glucosyl-galactosyl-glucosyl-inner core oligosaccharide lipid A in the cytosol. glucosyltransferase III (LPS core synthesis) (EC 2.4.1.-), no gene assigned.
- ADP-L-glycero-D-manno-heptose + glucosyl-glucosyl-galactosyl-glucosyl-inner core oligosaccharide lipid A ⇌ ADP + core oligosaccharide lipid A in the cytosol. heptosyltransferase IV (LPS core synthesis) (EC 2.4.1.56), no gene assigned.
- H2O + 5-Hydroxyisourate → CO2 + Allantoin in the cytosol. rxn04133, no gene assigned.
- H2O + 5-Hydroxyisourate → CO2 + (R)-Allantoin in the cytosol. rxn04132, no gene assigned.
- O2 + 2 2-Methylbutyryl-CoA → 2 H2O + 2 Tiglyl-CoA in the cytosol. (S)-2-methylbutanoyl-CoA:oxygen 2,3-oxidoreductase (EC 1.3.99.2), encoded by peg.1487.
- H2O + ATP + GTP + Sulfate → Phosphate + PPi + GDP + APS in the cytosol. Sulfate adenyltransferase (EC 2.7.7.4), encoded by peg.829 and peg.830.
- APS + trdrd → AMP + Sulfite + trdox in the cytosol. APSPTi (EC 1.8.4.10), encoded by peg.828.
- ATP + CoA + H+ + fa12 → PPi + AMP + fa12coa in the cytosol. FACOAL170(anteiso) (EC 6.2.1.3), encoded by peg.1083 or peg.1488 or peg.1591 or peg.2136.
- fa12coa + 1-anteisoheptadecanoyl-sn-glycerol 3-phosphate → CoA + 1,2-dianteisoheptadecanoyl-sn-glycerol 3-phosphate in the cytosol. anteisoheptadecanoyl-1-acylglycerol-3-phosphate O-acyltransferase (EC 2.3.1.51), no gene assigned.
- CTP + 1,2-dianteisoheptadecanoyl-sn-glycerol 3-phosphate ⇌ PPi + CDP-1,2-dianteisoheptadecanoylglycerol in the cytosol. anteisoheptadecanoyl-phosphatidate cytidylyltransferase (EC 2.7.7.41), encoded by peg.1644.
- Glycerol-3-phosphate + CDP-1,2-dianteisoheptadecanoylglycerol ⇌ CMP + Dianteisoheptadecanoylphosphatidylglycerophosphate in the cytosol. anteisoheptadecanoyl-CDPdiacylglycerol:sn-glycerol-3-phosphate 3-phosphatidyltransferase (EC 2.7.8.5), encoded by peg.2032.
- H2O + Dianteisoheptadecanoylphosphatidylglycerophosphate → Phosphate + H+ + Dianteisoheptadecanoylphosphatidylglycerol in the cytosol. anteisoheptadecanoyl-Phosphatidylglycerophosphate phosphohydrolase (EC 3.1.3.27), encoded by peg.2448.
- L-Serine + CDP-1,2-dianteisoheptadecanoylglycerol → CMP + H+ + Dianteisoheptadecanoylphosphatidylserine in the cytosol. anteisoheptadecanoyl-CDPdiacylglycerol-serine O-phosphatidyltransferase (EC 2.7.8.8), encoded by peg.1269.
- 2 H+ + Dianteisoheptadecanoylphosphatidylserine ⇌ CO2 + Dianteisoheptadecanoylphosphatidylethanolamine in the cytosol. anteisoheptadecanoyl-phosphatidylserine decarboxylase (EC 4.1.1.65), encoded by peg.1270.
- CoA + 14-methyl-hexa-decanoyl-ACP ⇌ fa12coa + ACP in the cytosol. 14-methyl-hexa-decanoyl-ACP:[acyl-carrier-protein] transferase (EC 2.3.1.0), encoded by peg.1580.
- Glycerol-3-phosphate + fa12coa → CoA + 1-anteisoheptadecanoyl-sn-glycerol 3-phosphate in the cytosol. anteisoheptadecanoyl-glycerol-3-phosphate O-acyltransferase (EC 2.3.1.15), encoded by peg.1578 and peg.217.
- ATP + H+ + Palmitate + ACP → PPi + AMP + Palmitoyl-ACP in the cytosol. acyl-[acyl-carrier-protein] synthetase  (n-C16:0) (EC 6.2.1.20), no gene assigned.
- Palmitoyl-ACP + 1-hexadecanoyl-sn-glycerol 3-phosphate → ACP + 1,2-dihexadecanoyl-sn-glycerol 3-phosphate in the cytosol. 1-hexadecanoyl-sn-glycerol 3-phosphate O-acyltransferase (n-C16:0) (EC 2.3.1.51), no gene assigned.
- ATP + H+ + hexadecenoate + ACP → PPi + AMP + Hexadecenoyl-ACP in the cytosol. acyl-[acyl-carrier-protein] synthetase  (n-C16:1) (EC 6.2.1.20), no gene assigned.
- Hexadecenoyl-ACP + 1-hexadec-9-enoyl-sn-glycerol 3-phosphate → ACP + 1,2-dihexadec-9-enoyl-sn-glycerol 3-phosphate in the cytosol. 1-hexadec-7-enoyl-sn-glycerol 3-phosphate O-acyltransferase (n-C16:1) (EC 2.3.1.51), no gene assigned.
- CoA + Octodecanoyl-ACP ⇌ strcoa + ACP in the cytosol. stearyl-ACP:[acyl-carrier-protein] transferase (EC 2.3.1.3), encoded by peg.1580.
- strcoa + 1-octadecanoyl-sn-glycerol 3-phosphate → CoA + 1,2-dioctadecanoyl-sn-glycerol 3-phosphate in the cytosol. stearoyl-1-acylglycerol-3-phosphate O-acyltransferase (EC 2.3.1.51), no gene assigned.
- CTP + 1,2-dioctadecanoyl-sn-glycerol 3-phosphate ⇌ PPi + CDP-1,2-dioctadecanoylglycerol in the cytosol. CDP-diacylglycerol synthetase (n-C18:0) (EC 2.7.7.41), encoded by peg.1644.
- L-Serine + CDP-1,2-dioctadecanoylglycerol → CMP + H+ + phosphatidylserine dioctadecanoyl in the cytosol. Phosphatidylserine syntase (n-C18:0) (EC 2.7.8.8), encoded by peg.1269.
- 2 H+ + phosphatidylserine dioctadecanoyl ⇌ CO2 + phosphatidylethanolamine dioctadecanoyl in the cytosol. Phosphatidylserine decarboxylase (n-C18:0) (EC 4.1.1.65), encoded by peg.1270.
- Glycerol-3-phosphate + CDP-1,2-dioctadecanoylglycerol ⇌ CMP + Phosphatidylglycerophosphate dioctadecanoyl in the cytosol. Phosphatidylglycerol synthase (n-C18:0) (EC 2.7.8.5), encoded by peg.2032.
- H2O + Phosphatidylglycerophosphate dioctadecanoyl → Phosphate + H+ + Phosphatidylglycerol dioctadecanoyl in the cytosol. phosphatidylglycerol phosphate phosphatase (n-C18:0) (EC 3.1.3.27), encoded by peg.2448.
- CoA + 15-methyl-hexa-decanoyl-ACP ⇌ fa11coa + ACP in the cytosol. 15-methyl-hexa-decanoyl-ACP:[acyl-carrier-protein] transferase (EC 2.3.1.0), encoded by peg.1580.
- fa11coa + 1-isoheptadecanoyl-sn-glycerol 3-phosphate → CoA + 1,2-diisoheptadecanoyl-sn-glycerol 3-phosphate in the cytosol. isoheptadecanoyl-1-acylglycerol-3-phosphate O-acyltransferase (EC 2.3.1.51), no gene assigned.
- CTP + 1,2-diisoheptadecanoyl-sn-glycerol 3-phosphate ⇌ PPi + CDP-1,2-diisoheptadecanoylglycerol in the cytosol. isoheptadecanoyl-phosphatidate cytidylyltransferase (EC 2.7.7.41), encoded by peg.1644.
- L-Serine + CDP-1,2-diisoheptadecanoylglycerol → CMP + H+ + Diisoheptadecanoylphosphatidylserine in the cytosol. isoheptadecanoyl-CDPdiacylglycerol-serine O-phosphatidyltransferase (EC 2.7.8.8), encoded by peg.1269.
- 2 H+ + Diisoheptadecanoylphosphatidylserine ⇌ CO2 + Diisoheptadecanoylphosphatidylethanolamine in the cytosol. isoheptadecanoyl-phosphatidylserine decarboxylase (EC 4.1.1.65), encoded by peg.1270.
- Glycerol-3-phosphate + CDP-1,2-diisoheptadecanoylglycerol ⇌ CMP + Diisoheptadecanoylphosphatidylglycerophosphate in the cytosol. isoheptadecanoyl-CDPdiacylglycerol:sn-glycerol-3-phosphate 3-phosphatidyltransferase (EC 2.7.8.5), encoded by peg.2032.
- H2O + Diisoheptadecanoylphosphatidylglycerophosphate → Phosphate + H+ + Diisoheptadecanoylphosphatidylglycerol in the cytosol. isoheptadecanoyl-Phosphatidylglycerophosphate phosphohydrolase (EC 3.1.3.27), encoded by peg.2448.
- Glycerol-3-phosphate + fa11coa → CoA + 1-isoheptadecanoyl-sn-glycerol 3-phosphate in the cytosol. isoheptadecanoyl-glycerol-3-phosphate O-acyltransferase (EC 2.3.1.15), encoded by peg.1578 and peg.217.
- CoA + 12-methyl-tetra-decanoyl-ACP ⇌ fa4coa + ACP in the cytosol. 12-methyl-tetra-decanoyl-ACP:[acyl-carrier-protein] transferase (EC 2.3.1.0), encoded by peg.1580.
- Glycerol-3-phosphate + fa4coa → CoA + 1-anteisopentadecanoyl-sn-glycerol 3-phosphate in the cytosol. anteisopentadecanoyl-glycerol-3-phosphate O-acyltransferase (EC 2.3.1.15), encoded by peg.1578 and peg.217.
- CoA + 13-methyl-tetra-decanoyl-ACP ⇌ fa3coa + ACP in the cytosol. 13-methyl-tetra-decanoyl-ACP:[acyl-carrier-protein] transferase (EC 2.3.1.0), encoded by peg.1580.
- Glycerol-3-phosphate + fa3coa → CoA + 1-isopentadecanoyl-sn-glycerol 3-phosphate in the cytosol. isopentadecanoyl-glycerol-3-phosphate O-acyltransferase (EC 2.3.1.15), encoded by peg.1578 and peg.217.
- CoA + Myristoyl-ACP ⇌ Myristoyl-CoA + ACP in the cytosol. tetradecanoyl-ACP:[acyl-carrier-protein] transferase (EC 2.3.1.1), encoded by peg.1580.
- Glycerol-3-phosphate + Myristoyl-CoA → CoA + 1-tetradecanoyl-sn-glycerol 3-phosphate in the cytosol. myristoyl-glycerol-3-phosphate O-acyltransferase (EC 2.3.1.15), encoded by peg.1578 and peg.217.
- CoA + 12-methyl-tridecanoyl-ACP ⇌ fa1coa + ACP in the cytosol. 12-methyl-tridecanoyl-ACP:[acyl-carrier-protein] transferase (EC 2.3.1.0), encoded by peg.1580.
- Glycerol-3-phosphate + fa1coa → CoA + 1-isotetradecanoyl-sn-glycerol 3-phosphate in the cytosol. isotetradecanoyl-glycerol-3-phosphate O-acyltransferase (EC 2.3.1.15), encoded by peg.1578 and peg.217.
- CoA + 14-methyl-pentadecanoyl-ACP ⇌ fa6coa + ACP in the cytosol. 14-methyl-pentadecanoyl-ACP:[acyl-carrier-protein] transferase (EC 2.3.1.0), encoded by peg.1580.
- Glycerol-3-phosphate + fa6coa → CoA + 1-isohexadecanoyl-sn-glycerol 3-phosphate in the cytosol. isohexadecanoyl-glycerol-3-phosphate O-acyltransferase (EC 2.3.1.15), encoded by peg.1578 and peg.217.
- Isovaleryl-CoA + ACP ⇌ CoA + isovaleryl-ACP in the cytosol. 3-methylbutanoyl-CoA:[acyl-carrier-protein] transferase (EC 2.3.1.0), encoded by peg.1580.
- H+ + Malonyl-acyl-carrierprotein- + isovaleryl-ACP → CO2 + ACP + 5-methyl-3-oxo-hexanoyl-ACP in the cytosol. 3-methylbutanoyl-ACP:malonyl-[acyl-carrier-protein] C-acyltransferase (decarboxylating) (EC 2.3.1.0), encoded by peg.1579 and peg.1583.
- 2-Methylbutyryl-CoA + ACP ⇌ CoA + 2-methylbutyryl-ACP in the cytosol. 2-methylbutanoyl-CoA:[acyl-carrier-protein] transferase (EC 2.3.1.0), encoded by peg.1580.
- H+ + Malonyl-acyl-carrierprotein- + 2-methylbutyryl-ACP → CO2 + ACP + 4-methyl-3-oxo-hexanoyl-ACP in the cytosol. 4-methyl-3-oxo-hexanoyl-ACP:malonyl-[acyl-carrier-protein] C-acyltransferase (decarboxylating) (EC 2.3.1.0), encoded by peg.1579 and peg.1583.
- Isobutyryl-CoA + ACP ⇌ CoA + isobutyryl-ACP in the cytosol. 2-methylpropionyl-CoA:[acyl-carrier-protein] transferase (EC 2.3.1.0), encoded by peg.1580.
- H+ + Malonyl-acyl-carrierprotein- + isobutyryl-ACP → CO2 + ACP + 4-methyl-3-oxo-pentanoyl-ACP in the cytosol. 2-methylpropionyl-ACP:malonyl-[acyl-carrier-protein] C-acyltransferase (decarboxylating) (EC 2.3.1.0), encoded by peg.1579 and peg.1583.
- NADPH + H+ + 4-methyl-3-oxo-pentanoyl-ACP ⇌ NADP + 4-methyl-3-hydroxy-pentanoyl-ACP in the cytosol. 4-methyl-3-oxo-pentanoyl-ACP:NADP+ oxidoreductase (EC 1.1.1.0), encoded by peg.1581.
- 4-methyl-3-hydroxy-pentanoyl-ACP ⇌ H2O + 4-methyl-trans-pent-2-enoyl-ACP in the cytosol. 4-methyl-3-hydroxy-pentanoyl-ACP hydro-lyase (EC 4.2.1.0), encoded by peg.1639.
- NADH + H+ + 4-methyl-trans-pent-2-enoyl-ACP → NADH_C21H27N7O14P2 + 4-methyl-pentanoyl-ACP in the cytosol. 4-methyl-trans-pent-2-enoyl-ACP:NAD+ oxidoreductase (A-specific) (EC 1.3.1.0), encoded by peg.2106.
- NADH_C21H27N7O14P2 + Dihydrolipoamide ⇌ NADH + H+ + Lipoamide in the cytosol. Dihydrolipoamide:NAD+ oxidoreductase (EC 1.8.1.4), encoded by peg.2060 or peg.2215 or peg.747.
- NADH_C21H27N7O14P2 + 3-Hydroxyisobutyrate ⇌ NADH + H+ + 3-Oxo-2-methylpropanoate in the cytosol. 3-Hydroxy-2-methylpropanoate:NAD+ oxidoreductase (EC 1.1.1.31), encoded by peg.1467.
- NADH_C21H27N7O14P2 + hydroxymethylglutathione → NADH + H+ + S-Formylglutathione in the cytosol. formaldehyde dehydrogenase, no gene assigned.
- H+ + Malonyl-acyl-carrierprotein- + 4-methyl-pentanoyl-ACP → CO2 + ACP + 6-methyl-3-oxo-heptanoyl-ACP in the cytosol. 4-methyl-pentanoyl-ACP:malonyl-[acyl-carrier-protein] C-acyltransferase (decarboxylating) (EC 2.3.1.0), encoded by peg.1579 and peg.1583.
- NADPH + H+ + 6-methyl-3-oxo-heptanoyl-ACP ⇌ NADP + 6-methyl-3-hydroxy-heptanoyl-ACP in the cytosol. 6-methyl-3-oxo-heptanoyl-ACP:NADP+ oxidoreductase (EC 1.1.1.0), encoded by peg.1581.
- 6-methyl-3-hydroxy-heptanoyl-ACP ⇌ H2O + 6-methyl-trans-hept-2-enoyl-ACP in the cytosol. 6-methyl-3-hydroxy-heptanoyl-ACP hydro-lyase (EC 4.2.1.0), encoded by peg.1639.
- NADH + H+ + 6-methyl-trans-hept-2-enoyl-ACP → NADH_C21H27N7O14P2 + 6-methyl-heptanoyl-ACP in the cytosol. 6-methyl-trans-hept-2-enoyl-ACP:NAD+ oxidoreductase (A-specific) (EC 1.3.1.0), encoded by peg.2106.
- H+ + Malonyl-acyl-carrierprotein- + 6-methyl-heptanoyl-ACP → CO2 + ACP + 8-methyl-3-oxo-nonanoyl-ACP in the cytosol. 6-methyl-heptanoyl-ACP:malonyl-[acyl-carrier-protein] C-acyltransferase (decarboxylating) (EC 2.3.1.0), encoded by peg.1579 and peg.1583.
- NADPH + H+ + 8-methyl-3-oxo-nonanoyl-ACP ⇌ NADP + 8-methyl-3-hydroxy-nonanoyl-ACP in the cytosol. 8-methyl-3-oxo-nonanoyl-ACP:NADP+ oxidoreductase (EC 1.1.1.0), encoded by peg.1581.
- 8-methyl-3-hydroxy-nonanoyl-ACP ⇌ H2O + 8-methyl-trans-non-2-enoyl-ACP in the cytosol. 8-methyl-3-hydroxy-nonanoyl-ACP hydro-lyase (EC 4.2.1.0), encoded by peg.1639.
- NADH + H+ + 8-methyl-trans-non-2-enoyl-ACP → NADH_C21H27N7O14P2 + 8-methyl-nonanoyl-ACP in the cytosol. 8-methyl-trans-non-2-enoyl-ACP:NAD+ oxidoreductase (A-specific) (EC 1.3.1.0), encoded by peg.2106.
- H+ + Malonyl-acyl-carrierprotein- + 8-methyl-nonanoyl-ACP → CO2 + ACP + 10-methyl-3-oxo-undecanoyl-ACP in the cytosol. 8-methyl-nonanoyl-ACP:malonyl-[acyl-carrier-protein] C-acyltransferase (decarboxylating) (EC 2.3.1.0), encoded by peg.1579 and peg.1583.
- NADPH + H+ + 10-methyl-3-oxo-undecanoyl-ACP ⇌ NADP + 10-methyl-3-hydroxy-undecanoyl-ACP in the cytosol. 10-methyl-3-oxo-undecanoyl-ACP:NADP+ oxidoreductase (EC 1.1.1.0), encoded by peg.1581.
- 10-methyl-3-hydroxy-undecanoyl-ACP ⇌ H2O + 10-methyl-trans-undec-2-enoyl-ACP in the cytosol. 10-methyl-3-hydroxy-undecanoyl-ACP hydro-lyase (EC 4.2.1.0), encoded by peg.1639.
- NADH + H+ + 10-methyl-trans-undec-2-enoyl-ACP → NADH_C21H27N7O14P2 + 10-methyl-undecanoyl-ACP in the cytosol. 10-methyl-trans-undec-2-enoyl-ACP:NAD+ oxidoreductase (A-specific) (EC 1.3.1.0), encoded by peg.2106.
- H+ + Malonyl-acyl-carrierprotein- + 10-methyl-undecanoyl-ACP → CO2 + ACP + 12-methyl-3-oxo-tridecanoyl-ACP in the cytosol. 10-methyl-undecanoyl-ACP:malonyl-[acyl-carrier-protein] C-acyltransferase (decarboxylating) (EC 2.3.1.0), encoded by peg.1579 and peg.1583.
- NADPH + H+ + 12-methyl-3-oxo-tridecanoyl-ACP ⇌ NADP + 12-methyl-3-hydroxy-tridecanoyl-ACP in the cytosol. 12-methyl-3-oxo-tridecanoyl-ACP:NADP+ oxidoreductase (EC 1.1.1.0), encoded by peg.1581.
- 12-methyl-3-hydroxy-tridecanoyl-ACP ⇌ H2O + 12-methyl-trans-tridec-2-enoyl-ACP in the cytosol. 12-methyl-3-hydroxy-tridecanoyl-ACP hydro-lyase (EC 4.2.1.0), encoded by peg.1639.
- NADH + H+ + 12-methyl-trans-tridec-2-enoyl-ACP → NADH_C21H27N7O14P2 + 12-methyl-tridecanoyl-ACP in the cytosol. 12-methyl-trans-tridec-2-enoyl-ACP:NAD+ oxidoreductase (A-specific) (EC 1.3.1.0), encoded by peg.2106.
- H+ + Malonyl-acyl-carrierprotein- + 12-methyl-tridecanoyl-ACP → CO2 + ACP + 14-methyl-3-oxo-pentadecanoyl-ACP in the cytosol. 12-methyl-tridecanoyl-ACP:malonyl-[acyl-carrier-protein] C-acyltransferase (decarboxylating) (EC 2.3.1.0), encoded by peg.1579 and peg.1583.
- NADPH + H+ + 14-methyl-3-oxo-pentadecanoyl-ACP ⇌ NADP + 14-methyl-3-hydroxy-pentadecanoyl-ACP in the cytosol. 14-methyl-3-oxo-pentadecanoyl-ACP:NADP+ oxidoreductase (EC 1.1.1.0), encoded by peg.1581.
- 14-methyl-3-hydroxy-pentadecanoyl-ACP ⇌ H2O + 14-methyl-trans-pentadec-2-enoyl-ACP in the cytosol. 14-methyl-3-hydroxy-pentadecanoyl-ACP hydro-lyase (EC 4.2.1.0), encoded by peg.1639.
- NADH + H+ + 14-methyl-trans-pentadec-2-enoyl-ACP → NADH_C21H27N7O14P2 + 14-methyl-pentadecanoyl-ACP in the cytosol. 14-methyl-trans-pentadec-2-enoyl-ACP:NAD+ oxidoreductase (A-specific) (EC 1.3.1.0), encoded by peg.2106.
- NADPH + H+ + 4-methyl-3-oxo-hexanoyl-ACP ⇌ NADP + 4-methyl-3-hydroxy-hexanoyl-ACP in the cytosol. 4-methyl-3-oxo-hexanoyl-ACP:NADP+ oxidoreductase (EC 1.1.1.0), encoded by peg.1581.
- 4-methyl-3-hydroxy-hexanoyl-ACP ⇌ H2O + 4-methyl-trans-hex-2-enoyl-ACP in the cytosol. 4-methyl-3-hydroxy-hexanoyl-ACP hydro-lyase (EC 4.2.1.0), encoded by peg.1639.
- NADH + H+ + 4-methyl-trans-hex-2-enoyl-ACP → NADH_C21H27N7O14P2 + 4-methyl-hexanoyl-ACP in the cytosol. 4-methyl-trans-hex-2-enoyl-ACP:NAD+ oxidoreductase (A-specific) (EC 1.3.1.0), encoded by peg.2106.
- H+ + Malonyl-acyl-carrierprotein- + 4-methyl-hexanoyl-ACP → CO2 + ACP + 6-methyl-3-oxo-octanoyl-ACP in the cytosol. 4-methyl-hexanoyl-ACP:malonyl-[acyl-carrier-protein] C-acyltransferase (decarboxylating) (EC 2.3.1.0), encoded by peg.1579 and peg.1583.
- NADPH + H+ + 6-methyl-3-oxo-octanoyl-ACP ⇌ NADP + 6-methyl-3-hydroxy-octanoyl-ACP in the cytosol. 6-methyl-3-oxo-octanoyl-ACP:NADP+ oxidoreductase (EC 1.1.1.0), encoded by peg.1581.
- 6-methyl-3-hydroxy-octanoyl-ACP ⇌ H2O + 6-methyl-trans-oct-2-enoyl-ACP in the cytosol. 6-methyl-3-hydroxy-octanoyl-ACP hydro-lyase (EC 4.2.1.0), encoded by peg.1639.
- NADH + H+ + 6-methyl-trans-oct-2-enoyl-ACP → NADH_C21H27N7O14P2 + 6-methyl-octanoyl-ACP in the cytosol. 6-methyl-trans-oct-2-enoyl-ACP:NAD+ oxidoreductase (A-specific) (EC 1.3.1.0), encoded by peg.2106.
- H+ + Malonyl-acyl-carrierprotein- + 6-methyl-octanoyl-ACP → CO2 + ACP + 8-methyl-3-oxo-decanoyl-ACP in the cytosol. 6-methyl-octanoyl-ACP:malonyl-[acyl-carrier-protein] C-acyltransferase (decarboxylating) (EC 2.3.1.0), encoded by peg.1579 and peg.1583.
- NADPH + H+ + 8-methyl-3-oxo-decanoyl-ACP ⇌ NADP + 8-methyl-3-hydroxy-decanoyl-ACP in the cytosol. 8-methyl-3-oxo-decanoyl-ACP:NADP+ oxidoreductase (EC 1.1.1.0), encoded by peg.1581.
- 8-methyl-3-hydroxy-decanoyl-ACP ⇌ H2O + 8-methyl-trans-dec-2-enoyl-ACP in the cytosol. 8-methyl-3-hydroxy-decanoyl-ACP hydro-lyase (EC 4.2.1.0), encoded by peg.1639.
- NADH + H+ + 8-methyl-trans-dec-2-enoyl-ACP → NADH_C21H27N7O14P2 + 8-methyl-decanoyl-ACP in the cytosol. 8-methyl-trans-dec-2-enoyl-ACP:NAD+ oxidoreductase (A-specific) (EC 1.3.1.0), encoded by peg.2106.
- H+ + Malonyl-acyl-carrierprotein- + 8-methyl-decanoyl-ACP → CO2 + ACP + 10-methyl-3-oxo-dodecanoyl-ACP in the cytosol. 8-methyl-decanoyl-ACP:malonyl-[acyl-carrier-protein] C-acyltransferase (decarboxylating) (EC 2.3.1.0), encoded by peg.1579 and peg.1583.
- NADPH + H+ + 10-methyl-3-oxo-dodecanoyl-ACP ⇌ NADP + 10-methyl-3-hydroxy-dodecanoyl-ACP in the cytosol. 10-methyl-3-oxo-dodecanoyl-ACP:NADP+ oxidoreductase (EC 1.1.1.0), encoded by peg.1581.
- 10-methyl-3-hydroxy-dodecanoyl-ACP ⇌ H2O + 10-methyl-trans-dodec-2-enoyl-ACP in the cytosol. 10-methyl-3-hydroxy-dodecanoyl-ACP hydro-lyase (EC 4.2.1.0), encoded by peg.1639.
- NADH + H+ + 10-methyl-trans-dodec-2-enoyl-ACP → NADH_C21H27N7O14P2 + 10-methyl-dodecanoyl-ACP in the cytosol. 10-methyl-trans-dodec-2-enoyl-ACP:NAD+ oxidoreductase (A-specific) (EC 1.3.1.0), encoded by peg.2106.
- H+ + Malonyl-acyl-carrierprotein- + 10-methyl-dodecanoyl-ACP → CO2 + ACP + 12-methyl-3-oxo-tetra-decanoyl-ACP in the cytosol. 10-methyl-dodecanoyl-ACP:malonyl-[acyl-carrier-protein] C-acyltransferase (decarboxylating) (EC 2.3.1.0), encoded by peg.1579 and peg.1583.
- NADPH + H+ + 12-methyl-3-oxo-tetra-decanoyl-ACP ⇌ NADP + 12-methyl-3-hydroxy-tetra-decanoyl-ACP in the cytosol. 12-methyl-3-oxo-tetra-decanoyl-ACP:NADP+ oxidoreductase (EC 1.1.1.0), encoded by peg.1581.
- 12-methyl-3-hydroxy-tetra-decanoyl-ACP ⇌ H2O + 12-methyl-trans-tetra-dec-2-enoyl-ACP in the cytosol. 12-methyl-3-hydroxy-tetra-decanoyl-ACP hydro-lyase (EC 4.2.1.0), encoded by peg.1639.
- NADH + H+ + 12-methyl-trans-tetra-dec-2-enoyl-ACP → NADH_C21H27N7O14P2 + 12-methyl-tetra-decanoyl-ACP in the cytosol. 12-methyl-trans-tetra-dec-2-enoyl-ACP:NAD+ oxidoreductase (A-specific) (EC 1.3.1.0), encoded by peg.2106.
- H+ + Malonyl-acyl-carrierprotein- + 12-methyl-tetra-decanoyl-ACP → CO2 + ACP + 14-methyl-3-oxo-hexa-decanoyl-ACP in the cytosol. 12-methyl-tetra-decanoyl-ACP:malonyl-[acyl-carrier-protein] C-acyltransferase (decarboxylating) (EC 2.3.1.0), encoded by peg.1579 and peg.1583.
- NADPH + H+ + 14-methyl-3-oxo-hexa-decanoyl-ACP ⇌ NADP + 14-methyl-3-hydroxy-hexa-decanoyl-ACP in the cytosol. 14-methyl-3-oxo-hexa-decanoyl-ACP:NADP+ oxidoreductase (EC 1.1.1.0), encoded by peg.1581.
- 14-methyl-3-hydroxy-hexa-decanoyl-ACP ⇌ H2O + 14-methyl-trans-hexa-dec-2-enoyl-ACP in the cytosol. 14-methyl-3-hydroxy-hexa-decanoyl-ACP hydro-lyase (EC 4.2.1.0), encoded by peg.1639.
- NADH + H+ + 14-methyl-trans-hexa-dec-2-enoyl-ACP → NADH_C21H27N7O14P2 + 14-methyl-hexa-decanoyl-ACP in the cytosol. 14-methyl-trans-hexa-dec-2-enoyl-ACP:NAD+ oxidoreductase (A-specific) (EC 1.3.1.0), encoded by peg.2106.
- NADPH + H+ + 5-methyl-3-oxo-hexanoyl-ACP ⇌ NADP + 5-methyl-3-hydroxy-hexanoyl-ACP in the cytosol. 5-methyl-3-oxo-hexanoyl-ACP:NADP+ oxidoreductase (EC 1.1.1.0), encoded by peg.1581.
- 5-methyl-3-hydroxy-hexanoyl-ACP ⇌ H2O + 5-methyl-trans-hex-2-enoyl-ACP in the cytosol. 5-methyl-3-hydroxy-hexanoyl-ACP hydro-lyase (EC 4.2.1.0), encoded by peg.1639.
- NADH + H+ + 5-methyl-trans-hex-2-enoyl-ACP → NADH_C21H27N7O14P2 + 5-methyl-hexanoyl-ACP in the cytosol. 5-methyl-trans-hex-2-enoyl-ACP:NAD+ oxidoreductase (A-specific) (EC 1.3.1.0), encoded by peg.2106.
- H+ + Malonyl-acyl-carrierprotein- + 5-methyl-hexanoyl-ACP → CO2 + ACP + 7-methyl-3-oxo-octanoyl-ACP in the cytosol. 5-methyl-hexanoyl-ACP:malonyl-[acyl-carrier-protein] C-acyltransferase (decarboxylating) (EC 2.3.1.0), encoded by peg.1579 and peg.1583.
- NADPH + H+ + 7-methyl-3-oxo-octanoyl-ACP ⇌ NADP + 7-methyl-3-hydroxy-octanoyl-ACP in the cytosol. 7-methyl-3-oxo-octanoyl-ACP:NADP+ oxidoreductase (EC 1.1.1.0), encoded by peg.1581.
- 7-methyl-3-hydroxy-octanoyl-ACP ⇌ H2O + 7-methyl-trans-oct-2-enoyl-ACP in the cytosol. 7-methyl-3-hydroxy-octanoyl-ACP hydro-lyase (EC 4.2.1.0), encoded by peg.1639.
- NADH + H+ + 7-methyl-trans-oct-2-enoyl-ACP → NADH_C21H27N7O14P2 + 7-methyl-octanoyl-ACP in the cytosol. 7-methyl-trans-oct-2-enoyl-ACP:NAD+ oxidoreductase (A-specific) (EC 1.3.1.0), encoded by peg.2106.
- H+ + Malonyl-acyl-carrierprotein- + 7-methyl-octanoyl-ACP → CO2 + ACP + 9-methyl-3-oxo-decanoyl-ACP in the cytosol. 7-methyl-octanoyl-ACP:malonyl-[acyl-carrier-protein] C-acyltransferase (decarboxylating) (EC 2.3.1.0), encoded by peg.1579 and peg.1583.
- NADPH + H+ + 9-methyl-3-oxo-decanoyl-ACP ⇌ NADP + 9-methyl-3-hydroxy-decanoyl-ACP in the cytosol. 9-methyl-3-oxo-decanoyl-ACP:NADP+ oxidoreductase (EC 1.1.1.0), encoded by peg.1581.
- 9-methyl-3-hydroxy-decanoyl-ACP ⇌ H2O + 9-methyl-trans-dec-2-enoyl-ACP in the cytosol. 9-methyl-3-hydroxy-decanoyl-ACP hydro-lyase (EC 4.2.1.0), encoded by peg.1639.
- NADH + H+ + 9-methyl-trans-dec-2-enoyl-ACP → NADH_C21H27N7O14P2 + 9-methyl-decanoyl-ACP in the cytosol. 9-methyl-trans-dec-2-enoyl-ACP:NAD+ oxidoreductase (A-specific) (EC 1.3.1.0), encoded by peg.2106.
- H+ + Malonyl-acyl-carrierprotein- + 9-methyl-decanoyl-ACP → CO2 + ACP + 11-methyl-3-oxo-dodecanoyl-ACP in the cytosol. 9-methyl-decanoyl-ACP:malonyl-[acyl-carrier-protein] C-acyltransferase (decarboxylating) (EC 2.3.1.0), encoded by peg.1579 and peg.1583.